Cardiolipin Biosynthesis CL(a-13:0/i-12:0/a-21:0/i-24:0)[rac] (SMP0430553)

Organism: Mus musculus
Category: Metabolite Pathway / Metabolic

Description:
Cardiolipin (CL) is an important component of the inner mitochondrial membrane where it constitutes about 20% of the total lipid composition. It is essential for the optimal function of numerous enzymes that are involved in mitochondrial energy metabolism (Wikipedia). Cardiolipin biosynthesis occurs mainly in the mitochondria, but there also exists an alternative synthesis route for CDP-diacylglycerol that takes place in the endoplasmic reticulum. This second route may supplement this pathway. All membrane-localized enzymes are coloured dark green in the image. First, dihydroxyacetone phosphate (or glycerone phosphate) from glycolysis is used by the cytosolic enzyme glycerol-3-phosphate dehydrogenase [NAD(+)] to synthesize sn-glycerol 3-phosphate. Second, the mitochondrial outer membrane enzyme glycerol-3-phosphate acyltransferase esterifies an acyl-group to the sn-1 position of sn-glycerol 3-phosphate to form 1-acyl-sn-glycerol 3-phosphate (lysophosphatidic acid or LPA). Third, the enzyme 1-acyl-sn-glycerol-3-phosphate acyltransferase converts LPA into phosphatidic acid (PA or 1,2-diacyl-sn-glycerol 3-phosphate) by esterifying an acyl-group to the sn-2 position of the glycerol backbone. PA is then transferred to the inner mitochondrial membrane to continue cardiolipin synthesis. Fourth, magnesium-dependent phosphatidate cytidylyltransferase catalyzes the conversion of PA into CDP-diacylglycerol. Fifth, CDP-diacylglycerol--glycerol-3-phosphate 3-phosphatidyltransferase synthesizes phosphatidylglycerophosphate (PGP). Sixth, phosphatidylglycerophosphatase and protein-tyrosine phosphatase dephosphorylates PGP to form phosphatidylglycerol (PG). Last, cardiolipin synthase catalyzes the synthesis of cardiolipin by transferring a phosphatidyl group from a second CDP-diacylglycerol to PG. It requires a divalent metal cation cofactor.

Reactions among these elements:
1. Dihydroxyacetone phosphate + NADH => Glycerol 3-phosphate + NAD; catalyst: Glycerol-3-phosphate dehydrogenase [NAD(+)], cytoplasmic (Gpd1)
2. Anteisotridecanoyl-CoA + Glycerol 3-phosphate => Coenzyme A + LysoPA(a-13:0/0:0); catalyst: Glycerol-3-phosphate acyltransferase
3. LysoPA(a-13:0/0:0) + Isododecanoyl-CoA => PA(a-13:0/i-12:0) + Coenzyme A; catalyst: 1-Acyl-sn-glycerol-3-phosphate acyltransferase epsilon
4. Cytidine triphosphate + PA(a-13:0/i-12:0) => Pyrophosphate + CDP-DG(a-13:0/i-12:0); catalyst: Phosphatidate cytidylyltransferase 2
5. CDP-DG(a-13:0/i-12:0) + Glycerol 3-phosphate => PGP(a-13:0/i-12:0) + Cytidine monophosphate; catalyst: CDP-diacylglycerol--glycerol-3-phosphate 3-phosphatidyltransferase, mitochondrial

Proteins:
Glycerol-3-phosphate dehydrogenase [NAD(+)], cytoplasmic (Gpd1, P13707); 1-Acyl-sn-glycerol-3-phosphate acyltransferase epsilon (Agpat5, Q9D1E8); Phosphatidate cytidylyltransferase 2 (Cds2, Q99L43); CDP-diacylglycerol--glycerol-3-phosphate 3-phosphatidyltransferase, mitochondrial (Pgs1, Q8BHF7); Phosphatidylglycerophosphatase and protein-tyrosine phosphatase 1 (Ptpmt1, Q66GT5)

Metabolites:
Anteisotridecanoyl-CoA; CDP-DG(a-13:0/i-12:0); CDP-DG(a-21:0/i-24:0); Cytidine monophosphate; Cytidine triphosphate; Dihydroxyacetone phosphate; Glycerol 3-phosphate; Isododecanoyl-CoA; LysoPA(a-13:0/0:0); NAD; NADH; PA(a-13:0/i-12:0); PG(16:0/16:0); PGP(a-13:0/i-12:0)

References:
PMID 3027100, PMID 3755721, PMID 3015943, PMID 1721057, PMID 16682971, PMID 16141072